One subsystem of KBase model GCF_000091325.1, a genome-scale metabolic model of Shewanella violacea DSS12: 5 reactions and 10 genes.
The model file names no subsystems; reactions are grouped by the subsystem or pathway that their identifiers have in BiGG, VMH, KEGG or MetaCyc, so a group may be only a fragment of its pathway.

1. 3-Oxopropanoate:NAD+ oxidoreductase (decarboxylating, CoA-acetylating), EC 1.2.1.18, 1.2.1.27
   NAD + CoA + 3-Oxopropanoate ⇌ NADH + CO2 + Acetyl-CoA  (cytosol)
   Genes: SVI_RS14600
   KEGG R00705

2. 3-Hydroxypropionyl-CoA hydro-lyase, EC 4.2.1.116, 4.2.1.17
   3-Hydroxypropanoyl-CoA ⇌ H2O + Acrylyl-CoA  (cytosol)
   Genes: SVI_RS02135 and SVI_RS13685 and SVI_RS14730 and SVI_RS01660 and SVI_RS00215 and SVI_RS00335
   KEGG R03045

3. L-aspartate 1-carboxy-lyase (beta-alanine-forming), EC 4.1.1.11, 4.1.1.15
   L-Aspartate + H+ → CO2 + beta-Alanine  (cytosol)
   KEGG R00489

4. 3-aminopropanal:NAD+ oxidoreductase, EC 1.2.1.-, 1.2.1.19, 1.2.1.3
   NADH + 2 H+ + beta-Alanine ⇌ H2O + NAD + 3-Aminopropanal  (cytosol)
   Genes: SVI_RS07855 and SVI_RS11635
   KEGG R00904

5. (R)-Pantoate:beta-alanine ligase (AMP-forming), EC 6.3.2.1
   ATP + beta-Alanine + Pantoate → PPi + AMP + 2 H+ + PAN  (cytosol)
   Genes: SVI_RS17100
   KEGG R02473

Subsystem: beta-Alanine metabolism